Lysine biosynthesis in Streptococcus sobrinus DSM 20742 ATCC 33478
Subsystem of EMBL GEMs Streptococcus sobrinus DSM 20742 ATCC 33478, a genome-scale metabolic model of Streptococcus sobrinus DSM 20742 ATCC 33478. It holds 3 reactions and 2 genes.
The model file names no subsystems; reactions are grouped by the subsystem or pathway that their identifiers have in BiGG, VMH, KEGG or MetaCyc, so a group may be only a fragment of its pathway.

1. L-2,3,4,5-tetrahydrodipicolinate N2-acetyltransferase, EC 2.3.1.89
   Acetyl-CoA + H2O + 2,3,4,5-Tetrahydrodipicolinate -> Coenzyme A + N-Acetyl-L-2-amino-6-oxopimelate  (cytosol)
   Genes: dapD [WP_002960513_1]

2. E N-acetyl-L,L-diaminopimelate aminotransferase, EC 2.6.1.-
   L-Glutamate + N-Acetyl-L-2-amino-6-oxopimelate <-> 2-Oxoglutarate + N6-Acetyl-LL-2,6-diaminoheptanedioate  (cytosol)

3. N-acetyl-L,L-diaminopimelate deacetylase, EC 3.5.1.47
   H2O + N6-Acetyl-LL-2,6-diaminoheptanedioate <-> LL-2,6-Diaminoheptanedioate + Acetate  (cytosol)
   Genes: DK181_RS02680 [WP_019777473_1]